GCA_040096145.1 (dienerlab/2026_strain_course): ethylmalonyl-CoA pathway
Organism: an organism or community that the file does not name
34 reactions and 13 genes.

reaction | equation | compartment | EC | gene rule | PMID
Succinyl-CoA:acetyl-CoA C-acyltransferase | CoA + 3-Oxoadipyl-CoA => Acetyl-CoA + Succinyl-CoA | cytosol | 2.3.1.16, 2.3.1.9 | JBBMFH010000001_1_378 or JBBMFH010000024_1_6 or JBBMFH010000034_1_6 or JBBMFH010000047_1_14 | -
Acetyl-CoA:acetyl-CoA C-acetyltransferase | 2 Acetyl-CoA <=> CoA + Acetoacetyl-CoA | cytosol | 2.3.1.16, 2.3.1.9 | JBBMFH010000001_1_378 or JBBMFH010000024_1_6 or JBBMFH010000034_1_6 or JBBMFH010000047_1_14 | -
(R)-3-Hydroxybutanoyl-CoA:NADP+ oxidoreductase | H+ + NADPH + Acetoacetyl-CoA => NADP + (R)-3-Hydroxybutanoyl-CoA | cytosol | 1.1.1.36 | JBBMFH010000001_1_377 or JBBMFH010000016_1_112 or JBBMFH010000024_1_5 | -
(3R)-3-Hydroxybutanoyl-CoA hydro-lyase | (R)-3-Hydroxybutanoyl-CoA <=> H2O + Crotonyl-CoA | cytosol | 4.2.1.55 | JBBMFH010000047_1_4 | -
(S)-3-Hydroxybutanoyl-CoA hydro-lyase | (S)-3-Hydroxybutyryl-CoA <=> H2O + Crotonyl-CoA | cytosol | 4.2.1.55 | JBBMFH010000047_1_4 | -
rxn03874 | H2O + H+ + Crotonyl-CoA <=> 3-Hydroxybutanoyl-CoA | cytosol | 4.2.1.55 | JBBMFH010000047_1_4 | -
3-Hydroxybutyryl-CoA-hydratase | H2O + H+ + Crotonyl-CoA <=> 3-Hydroxybutyryl-CoA | cytosol | 4.2.1.55 | JBBMFH010000047_1_10 or JBBMFH010000047_1_11 or JBBMFH010000047_1_4 | -
(S)-3-Hydroxybutanoyl-CoA:NADP+ oxidoreductase | 2 H+ + NADPH + Acetoacetyl-CoA => NADP + 3-Hydroxybutanoyl-CoA | cytosol | 1.1.1.36 | JBBMFH010000001_1_377 or JBBMFH010000016_1_112 or JBBMFH010000024_1_5 or JBBMFH010000047_1_12 | -
3_Hydroxybutyryl_CoA_reductase | NAD + M_3_Hydroxybutyryl_CoA <=> 2 H+ + NADH + Acetoacetyl-CoA | cytosol | 1.1.1.36 | JBBMFH010000001_1_377 or JBBMFH010000016_1_112 or JBBMFH010000024_1_5 | -
acetyl-CoA:propanoyl-CoA 2-C-acetyltransferase | Acetyl-CoA + Propionyl-CoA <=> CoA + 2-Methylacetoacetyl-CoA | cytosol | 2.3.1.16, 2.3.1.9 | JBBMFH010000001_1_378 or JBBMFH010000024_1_6 or JBBMFH010000034_1_6 or JBBMFH010000047_1_14 | -
butanoyl-CoA:acetyl-CoA C-butanoyltransferase | Acetyl-CoA + Butyryl-CoA <=> CoA + 3-Oxohexanoyl-CoA | cytosol | 2.3.1.16, 2.3.1.9 | JBBMFH010000001_1_378 or JBBMFH010000024_1_6 or JBBMFH010000034_1_6 or JBBMFH010000047_1_14 | -
(3R)-3-Hydroxyacyl-CoA:NADP+ oxidoreductase | H+ + NADPH + 3-Oxohexanoyl-CoA <=> NADP + (R)-Hydroxyhexanoyl-CoA | cytosol | 1.1.1.36 | JBBMFH010000001_1_377 or JBBMFH010000016_1_112 or JBBMFH010000024_1_5 | -
Octanoyl-CoA:acetyl-CoA C-acyltransferase | Acetyl-CoA + Octanoyl-CoA <=> CoA + 3-Oxodecanoyl-CoA | cytosol | 2.3.1.16, 2.3.1.9 | JBBMFH010000001_1_378 or JBBMFH010000024_1_6 or JBBMFH010000034_1_6 or JBBMFH010000047_1_14 | -
(3R)-3-Hydroxyacyl-CoA:NADP+ oxidoreductase | H+ + NADPH + 3-Oxodecanoyl-CoA <=> NADP + (R)-Hydroxydecanoyl-CoA | cytosol | 1.1.1.36 | JBBMFH010000001_1_377 or JBBMFH010000016_1_112 or JBBMFH010000024_1_5 | -
myristoyl-CoA:acetylCoA C-myristoyltransferase | Acetyl-CoA + Myristoyl-CoA <=> CoA + 3-Oxopalmitoyl-CoA | cytosol | 2.3.1.16, 2.3.1.9 | JBBMFH010000001_1_378 or JBBMFH010000024_1_6 or JBBMFH010000034_1_6 or JBBMFH010000047_1_14 | -
Decanoyl-CoA:acetyl-CoA C-acyltransferase | Acetyl-CoA + Decanoyl-CoA <=> CoA + 3-Oxododecanoyl-CoA | cytosol | 2.3.1.16, 2.3.1.9 | JBBMFH010000001_1_378 or JBBMFH010000024_1_6 or JBBMFH010000034_1_6 or JBBMFH010000047_1_14 | -
(R)-Hydroxyacyl-CoA:NADP oxidoreductase | H+ + NADPH + 3-Oxododecanoyl-CoA <=> NADP + (R)-3-Hydroxydodecanoyl-CoA | cytosol | 1.1.1.36 | JBBMFH010000001_1_377 or JBBMFH010000016_1_112 or JBBMFH010000024_1_5 | -
Hexanoyl-CoA:acetyl-CoA C-acyltransferase | Acetyl-CoA + Hexanoyl-CoA <=> CoA + 3-Oxooctanoyl-CoA | cytosol | 2.3.1.16, 2.3.1.9 | JBBMFH010000001_1_378 or JBBMFH010000024_1_6 or JBBMFH010000034_1_6 or JBBMFH010000047_1_14 | -
(3R)-3-Hydroxyacyl-CoA:NADP+ oxidoreductase | H+ + NADPH + 3-Oxooctanoyl-CoA <=> NADP + (R)-Hydroxyoctanoyl-CoA | cytosol | 1.1.1.36 | JBBMFH010000001_1_377 or JBBMFH010000016_1_112 or JBBMFH010000024_1_5 | -
rxn03796 | CoA + Benzoyl acetyl-CoA <=> H+ + Acetyl-CoA + Benzoyl-CoA | cytosol | 2.3.1.16, 2.3.1.9 | JBBMFH010000001_1_378 or JBBMFH010000024_1_6 or JBBMFH010000034_1_6 or JBBMFH010000047_1_14 | -
Acyl-CoA:acetyl-CoA C-acyltransferase | Acetyl-CoA + Acyl-CoA <=> CoA + 3-Oxoacyl-CoA | cytosol | 2.3.1.16, 2.3.1.9 | JBBMFH010000001_1_378 or JBBMFH010000024_1_6 or JBBMFH010000034_1_6 or JBBMFH010000047_1_14 | -
(3R)-3-Hydroxyacyl-CoA:NADP+ oxidoreductase | NADP + (R)-3-Hydroxyacyl-CoA <=> H+ + NADPH + 3-Oxoacyl-CoA | cytosol | 1.1.1.36 | JBBMFH010000001_1_377 or JBBMFH010000024_1_5 | -
Lauroyl-CoA:acetyl-CoA C-acyltransferase | Acetyl-CoA + Lauroyl-CoA <=> CoA + 3-Oxotetradecanoyl-CoA | cytosol | 2.3.1.16, 2.3.1.9 | JBBMFH010000001_1_378 or JBBMFH010000024_1_6 or JBBMFH010000034_1_6 or JBBMFH010000047_1_14 | -
(3R)-3-Hydroxyacyl-CoA:NADP+ oxidoreductase | H+ + NADPH + 3-Oxotetradecanoyl-CoA <=> NADP + (R)-3-hydroxytetradecanoyl-coa | cytosol | 1.1.1.36 | JBBMFH010000001_1_377 or JBBMFH010000016_1_112 or JBBMFH010000024_1_5 | -
rxn07681 | Acetyl-CoA + OPC6-CoA <=> CoA + 3-Oxo-OPC8-CoA | cytosol | 2.3.1.16, 2.3.1.9 | JBBMFH010000001_1_378 or JBBMFH010000024_1_6 or JBBMFH010000034_1_6 or JBBMFH010000047_1_14 | -
rxn07685 | Acetyl-CoA + OPC4-CoA <=> CoA + 3-Oxo-OPC6-CoA | cytosol | 2.3.1.16, 2.3.1.9 | JBBMFH010000001_1_378 or JBBMFH010000024_1_6 or JBBMFH010000034_1_6 or JBBMFH010000047_1_14 | -
rxn07689 | Acetyl-CoA + (+)-7-Isojasmonic acid CoA <=> CoA + 3-Oxo-OPC4-CoA | cytosol | 2.3.1.16, 2.3.1.9 | JBBMFH010000001_1_378 or JBBMFH010000024_1_6 or JBBMFH010000034_1_6 or JBBMFH010000047_1_14 | -
rxn07727 | Acetyl-CoA + (4Z,7Z,10Z,13Z,16Z,19Z)-Docosahexaenoyl-CoA <=> CoA + (6Z,9Z,12Z,15Z,18Z,21Z)-3-Oxotetracosahexa-6,9,12,15,18,21-enoyl-CoA | cytosol | 2.3.1.16, 2.3.1.9 | JBBMFH010000001_1_378 or JBBMFH010000024_1_6 or JBBMFH010000034_1_6 or JBBMFH010000047_1_14 | -
rxn07743 | Acetyl-CoA + (4Z,7Z,10Z,13Z,16Z)-Docosapentaenoyl-CoA <=> CoA + (6Z,9Z,12Z,15Z,18Z)-3-Oxotetracosapenta-6,9,12,15,18-enoyl-CoA | cytosol | 2.3.1.16, 2.3.1.9 | JBBMFH010000001_1_378 or JBBMFH010000024_1_6 or JBBMFH010000034_1_6 or JBBMFH010000047_1_14 | -
7-methyl-3-oxo-6-octenoyl-CoA:acetyl-CoA C-acyltransferase | CoA + 7-Methyl-3-oxo-6-octenoyl-CoA <=> Acetyl-CoA + 5-Methylhex-4-enoyl-CoA | cytosol | 2.3.1.16, 2.3.1.9 | JBBMFH010000001_1_378 or JBBMFH010000024_1_6 or JBBMFH010000034_1_6 or JBBMFH010000047_1_14 | -
3-methylcrotonyl-CoA:acetyl-CoA C-acyltransferase | CoA + 5-Methyl-3-oxo-4-hexenoyl-CoA <=> H+ + Acetyl-CoA + Dimethylacryloyl-CoA | cytosol | 2.3.1.16, 2.3.1.9 | JBBMFH010000001_1_378 or JBBMFH010000024_1_6 or JBBMFH010000034_1_6 or JBBMFH010000047_1_14 | -
(S)-Malate:CoA ligase (ADP-forming) | ATP + CoA + L-Malate => Phosphate + ADP + Malyl-CoA | cytosol | 6.2.1.9 | JBBMFH010000005_1_121 and JBBMFH010000005_1_122 | -
acetyl-CoA C-acyltransferase, putative / 3-ketoacyl-CoA thiolase, putative | CoA + 3alpha,7alpha-Dihydroxy-5beta-24-oxocholestanoyl-CoA => Propionyl-CoA + Chenodeoxyglycocholoyl-CoA | cytosol | 2.3.1.16, 2.3.1.9 | JBBMFH010000001_1_378 or JBBMFH010000024_1_6 or JBBMFH010000034_1_6 or JBBMFH010000047_1_14 | -
3-ketoacyl-CoA thiolase | CoA + 3-Oxostearoyl-CoA => H+ + Acetyl-CoA + Palmitoyl-CoA | cytosol | 2.3.1.16, 2.3.1.9 | JBBMFH010000001_1_378 or JBBMFH010000024_1_6 or JBBMFH010000034_1_6 or JBBMFH010000047_1_14 | -

Genes: JBBMFH010000001_1_378, JBBMFH010000024_1_6, JBBMFH010000034_1_6, JBBMFH010000047_1_14, JBBMFH010000005_1_121, JBBMFH010000005_1_122, JBBMFH010000001_1_377, JBBMFH010000016_1_112, JBBMFH010000024_1_5, JBBMFH010000047_1_4, JBBMFH010000047_1_12, JBBMFH010000047_1_10, JBBMFH010000047_1_11